One subsystem of workspaceFinalTests12thSep (franciscozorrilla/Chalmers-iGEM2018), a genome-scale metabolic model of an organism or community that the file does not name: 3 reactions and 4 genes.

- 2-oxobutanoate + H+ + pyruvate → (S)-2-acetyl-2-hydroxybutanoate + CO2 in the system. 2-aceto-2-hydroxybutanoate synthase (EC 2.2.1.6), encoded by KQC41862.1 or (KQC45275.1 and KQC41862.1). Reaction included by getModelFromHomology
- (2R,3S)-3-isopropylmalate + NAD → (2S)-2-isopropyl-3-oxosuccinate + H+ + NADH in the system. 3-isopropylmalate dehydrogenase (EC 1.1.1.85), encoded by KQC45281.1 or KQC45797.1. Reaction included by getModelFromHomology
- H+ + 2 pyruvate → 2-acetyllactic acid + CO2 in the system. acetolactate synthase (EC 2.2.1.6), encoded by KQC41862.1 or (KQC45275.1 and KQC41862.1). Reaction included by getModelFromHomology

Genes: KQC41862.1, KQC45275.1, KQC45281.1, KQC45797.1

Subsystem: C5-Branched dibasic acid metabolism